One subsystem of Path2Models BMID000000142451, a genome-scale metabolic model of Streptomyces albus J1074: 4 reactions and 3 genes.
The model assigns no subsystems; reactions are grouped by the KEGG pathway of their KEGG reaction, so a group may be only a fragment of its pathway. Arrows are two-way because the pipeline did not curate directions.

- 2,4-Diamino-6-nitrotoluene ⇌ 2,4-Diamino-6-hydroxylaminotoluene in the intracellular. R08034 (EC 1.12.7.2, 1.12.99.6, 1.2.7.1, 1.2.7.4, 1.2.99.2, 2.1.1.245), encoded by XNR_0365 or XNR_0657.
- H2O + 2-hydroxylamino-4,6-dinitrotoluene + 2 NAD(+) ⇌ 2 H(+) + 2 NADH(2-) + 2,4,6-trinitrotoluene in the intracellular. R08042 (EC 1.-.-.-), encoded by XNR_4958.
- 2 H(+) + 2 NADH(2-) + 2,4,6-trinitrotoluene ⇌ 4-hydroxylamino-2,6-dinitrotoluene + H2O + 2 NAD(+) in the intracellular. R08017 (EC 1.-.-.-), encoded by XNR_4958.
- 2 H(+) + 2,4,6-trinitrotoluene + 2 NADPH ⇌ 4-hydroxylamino-2,6-dinitrotoluene + H2O + 2 NADP(+) in the intracellular. R08014 (EC 1.-.-.-, 1.7.1.-), encoded by XNR_4958.

Subsystem: Nitrotoluene degradation